33034.0 (lanl/friendlyNets): Purine metabolism
Organism: Anaerococcus prevotii
57 reactions and 39 genes.
The model file names no subsystems; reactions are grouped by the subsystem or pathway that their identifiers have in BiGG, VMH, KEGG or MetaCyc, so a group may be only a fragment of its pathway.

1. 1-(5'-Phosphoribosyl)-5-amino-4-imidazolecarboxamide:pyrophosphate phosphoribosyltransferase, EC 2.4.2.7
   AICAR + PPi + H+ ⇌ 5-Amino-4-imidazolecarboxyamide + PRPP  (cytosol)
   Genes: SUU94705.1

2. IMP:diphosphate phospho-D-ribosyltransferase, EC 2.4.2.8
   PRPP + HYXN → PPi + H+ + IMP  (cytosol)
   Genes: SUU94227.1

3. Inosine 5'-monophosphate phosphohydrolase, EC 3.1.3.5, 3.1.3.99
   H2O + IMP → Phosphate + Inosine  (cytosol)
   Genes: SUU94099.1

4. inosine:phosphate alpha-D-ribosyltransferase, EC 2.4.2.1, 2.4.2.15
   Phosphate + Inosine ⇌ Ribose 1-phosphate + HYXN  (cytosol)
   Genes: SUU94672.1

5. hypoxanthine:NAD+ oxidoreductase, EC 1.17.1.4
   H2O + NAD + HYXN ⇌ XAN + NADH + H+  (cytosol)
   Genes: SUU93966.1 or SUU95119.1 or SUU95117.1 or SUU93966.1 or SUU95118.1

6. xanthine:NAD+ oxidoreductase, EC 1.1.1.204, 1.17.1.4
   H2O + NAD + XAN → Urate + NADH + H+  (cytosol)
   Genes: (SUU93966.1 or SUU95119.1) and (SUU95117.1 or SUU93966.1) and SUU95118.1

7. Xanthosine ribohydrolase, EC 3.2.2.1, 3.2.2.8
   Xanthosine + H2O ⇌ D-Ribose + XAN  (cytosol)
   Genes: SUU93915.1

8. Inosine ribohydrolase, EC 3.2.2.1, 3.2.2.2, 3.2.2.8
   H2O + Inosine ⇌ D-Ribose + HYXN  (cytosol)
   Genes: SUU93915.1

9. Guanosine ribohydrolase, EC 3.2.2.1, 3.2.2.8
   H2O + Guanosine ⇌ D-Ribose + Guanine  (cytosol)
   Genes: SUU93915.1

10. guanosine:phosphate alpha-D-ribosyltransferase, EC 2.4.2.1, 2.4.2.15
   Phosphate + Guanosine ⇌ Guanine + Ribose 1-phosphate  (cytosol)
   Genes: SUU94672.1

11. GMP:diphosphate 5-phospho-alpha-D-ribosyltransferase, EC 2.4.2.22, 2.4.2.7, 2.4.2.8
   PRPP + Guanine → PPi + H+ + GMP  (cytosol)
   Genes: SUU94227.1

12. Guanosine 5'-monophosphate phosphohydrolase, EC 3.1.3.5
   GMP + H2O → Guanosine + Phosphate  (cytosol)
   Genes: SUU94099.1

13. ATP:GMP phosphotransferase, EC 2.7.4.8
   ATP + H+ + GMP ⇌ ADP + GDP  (cytosol)
   Genes: SUU94663.1

14. Deoxyguanosine:orthophosphate ribosyltransferase, EC 2.4.2.1, 2.4.2.4
   Phosphate + Deoxyguanosine ⇌ Guanine + deoxyribose-1-phosphate  (cytosol)
   Genes: SUU94672.1

15. Deoxyadenosine:orthophosphate ribosyltransferase, EC 2.4.2.1
   Deoxyadenosine + Phosphate ⇌ Adenine + deoxyribose-1-phosphate  (cytosol)
   Genes: SUU94672.1

16. AMP:diphosphate phospho-D-ribosyltransferase, EC 2.4.2.7, 2.4.2.8
   PRPP + Adenine → PPi + AMP + H+  (cytosol)
   Genes: SUU94705.1

17. Adenosine:phosphate alpha-D-ribosyltransferase, EC 2.4.2.1
   Adenosine + Phosphate ⇌ Adenine + Ribose 1-phosphate  (cytosol)
   Genes: SUU94672.1

18. Xanthosine:orthophosphate ribosyltransferase, EC 2.4.2.-, 2.4.2.1
   Phosphate + Xanthosine ⇌ XAN + Ribose 1-phosphate  (cytosol)
   Genes: SUU94672.1

19. XMP:pyrophosphate phosphoribosyltransferase, EC 2.4.2.22, 2.4.2.8
   PRPP + XAN → PPi + H+ + XMP  (cytosol)
   Genes: SUU93988.1

20. Xanthosine-5'-phosphate:L-glutamine amido-ligase (AMP-forming), EC 6.3.5.2
   L-Glutamine + H2O + ATP + XMP → PPi + AMP + L-Glutamate + 3 H+ + GMP  (cytosol)
   Genes: SUU93943.1 or SUU93943.1

21. Xanthosine 5'-phosphate phosphohydrolase, EC 3.1.3.5
   H2O + XMP → Phosphate + Xanthosine  (cytosol)
   Genes: SUU94099.1

22. IMP:NAD+ oxidoreductase, EC 1.1.1.205
   H2O + NAD + IMP ⇌ NADH + H+ + XMP  (cytosol)
   Genes: SUU94807.1

23. Deoxyinosine:orthophosphate ribosyltransferase, EC 2.4.2.1, 2.4.2.4
   Deoxyinosine + Phosphate ⇌ HYXN + deoxyribose-1-phosphate  (cytosol)
   Genes: SUU94672.1

24. IMP 1,2-hydrolase (decyclizing), EC 2.1.2.3, 3.5.4.10
   H2O + IMP ⇌ FAICAR  (cytosol)
   Genes: SUU94809.1

25. 10-Formyltetrahydrofolate:5'-phosphoribosyl-5-amino-4-imidazolecarboxamide formyltransferase, EC 2.1.2.3
   10-Formyltetrahydrofolate + AICAR ⇌ Tetrahydrofolate + FAICAR  (cytosol)
   Genes: SUU94809.1

26. 10-Formyltetrahydrofolate:5'-phosphoribosylglycinamide formyltransferase, EC 2.1.2.2
   10-Formyltetrahydrofolate + GAR ⇌ H+ + Tetrahydrofolate + N-Formyl-GAR  (cytosol)
   Genes: SUU94810.1

27. 5'-Phosphoribosylformylglycinamide:L-glutamine amido-ligase (ADP-forming), EC 6.3.5.3
   H2O + ATP + L-Glutamine + N-Formyl-GAR → ADP + Phosphate + L-Glutamate + H+ + 5'-Phosphoribosylformylglycinamidine  (cytosol)
   Genes: SUU94808.1 and SUU94808.1

28. 2-(Formamido)-N1-(5-phosphoribosyl)acetamidine cyclo-ligase (ADP-forming), EC 6.3.3.1
   5'-Phosphoribosylformylglycinamidine + ATP → AIR + ADP + Phosphate + H+  (cytosol)
   Genes: SUU94805.1

29. AMP aminohydrolase, EC 3.5.4.17, 3.5.4.6
   NH3 + IMP → H2O + AMP + H+  (cytosol)

30. 5-phosphoribosylamine:diphosphate phospho-alpha-D-ribosyltransferase (glutamate-amidating), EC 2.4.2.14
   H2O + L-Glutamine + PRPP → 5-Phosphoribosylamine + PPi + L-Glutamate + H+  (cytosol)
   Genes: SUU94811.1

31. 5-Phospho-D-ribosylamine:glycine ligase (ADP-forming), EC 6.3.4.13
   ATP + Glycine + 5-Phosphoribosylamine → ADP + Phosphate + H+ + GAR  (cytosol)
   Genes: SUU94808.1

32. XTP pyrophosphohydrolase, EC 3.6.1.-, 3.6.1.19, 3.6.1.66
   XTP + H2O → XMP + PPi + 2 H+  (cytosol)
   Genes: SUU94599.1

33. guanosine-3',5'-bis(diphosphate) 3'-diphosphohydrolase, EC 3.1.7.2
   Guanosine 3',5'-bis(diphosphate) + H2O → GDP + PPi  (cytosol)
   Genes: SUU94611.1

34. Inosine 5'-triphosphate pyrophosphohydrolase, EC 3.6.1.-, 3.6.1.19, 3.6.1.8
   ITP + H2O → PPi + 2 H+ + IMP  (cytosol)
   Genes: SUU94599.1

35. ATP:AMP phosphotransferase, EC 2.7.4.3
   ATP + AMP + H+ ⇌ 2 ADP  (cytosol)
   Genes: SUU95248.1

36. 2'-Deoxyguanosine 5'-monophosphate phosphohydrolase, EC 3.1.3.5
   dGMP + H2O → Deoxyguanosine + Phosphate  (cytosol)
   Genes: SUU94099.1

37. 2'-Deoxyguanosine 5'-triphosphate:oxydized-thioredoxin 2'-oxidoreductase, EC 1.17.4.2
   GTP + trdrd → H2O + dGTP + trdox  (cytosol)
   Genes: SUU94702.1

38. dGTP:pyruvate 2-O-phosphotransferase, EC 2.7.1.40
   dGTP + Pyruvate ⇌ dGDP + Phosphoenolpyruvate + H+  (cytosol)
   Genes: SUU94279.1

39. dATP:pyruvate 2-O-phosphotransferase, EC 2.7.1.40
   Pyruvate + dATP ⇌ Phosphoenolpyruvate + H+ + dADP  (cytosol)
   Genes: SUU94279.1

40. ATP:dAMP phosphotransferase, EC 2.7.4.11, 2.7.4.3
   dAMP + ATP + H+ ⇌ ADP + dADP  (cytosol)
   Genes: SUU95248.1

41. ATP:(d)GMP phosphotransferase, EC 2.7.4.12, 2.7.4.8
   ATP + H+ + dGMP ⇌ ADP + dGDP  (cytosol)
   Genes: SUU94663.1

42. 5-carboxyamino-1-(5-phospho-D-ribosyl)imidazole carboxymutase, EC 5.4.99.18
   5-phosphoribosyl-5-carboxyaminoimidazole ⇌ 5'-Phosphoribosyl-4-carboxy-5-aminoimidazole  (cytosol)
   Genes: SUU94806.1

43. 1-(5-Phosphoribosyl)-5-amino-4-carboxyimidazole:L-aspartate ligase (ADP-forming), EC 6.3.2.6
   5'-Phosphoribosyl-4-carboxy-5-aminoimidazole + ATP + L-Aspartate → SAICAR + ADP + Phosphate + H+  (cytosol)
   Genes: SUU94804.1

44. ADPribose ribophosphohydrolase, EC 3.6.1.-, 3.6.1.13, 3.6.1.21
   ADPribose + H2O → AMP + 2 H+ + ribose-5-phosphate  (cytosol)
   Genes: SUU94727.1

45. 2'-Deoxyadenosine 5'-diphosphate:oxidized-thioredoxin 2'-oxidoreductase, EC 1.17.4.1
   ADP + trdrd → H2O + dADP + trdox  (cytosol)
   Genes: SUU95393.1 or SUU95389.1

46. GTP:pyruvate 2-O-phosphotransferase, EC 2.7.1.40
   Pyruvate + GTP → GDP + Phosphoenolpyruvate + H+  (cytosol)
   Genes: SUU94279.1

47. ATP:GTP 3'-diphosphotransferase, EC 2.7.6.5
   ATP + GTP → Guanosine 5'-triphosphate,3'-diphosphate + AMP + 2 H+  (cytosol)
   Genes: SUU94611.1

48. ATP diphosphate-lyase (cyclizing; 3',5'-cyclic-AMP-forming), EC 4.6.1.1
   ATP → cAMP + PPi + H+  (cytosol)
   Genes: SUU94482.1

49. Urea amidohydrolase, EC 3.5.1.5
   Urea + H2O + 2 H+ → CO2 + 2 NH3  (cytosol)
   Genes: (SUU94428.1 and SUU94429.1 and SUU94427.1 and SUU94426.1) or (SUU94432.1 and SUU94431.1 and SUU94430.1)

50. GTP phosphohydrolase (vesicle-releasing), EC 3.6.1.15, 3.6.1.5, 3.6.5.1
   H2O + GTP → Phosphate + GDP + H+  (cytosol)
   Genes: SUU94270.1

51. 2'-Deoxyadenosine 5'-monophosphate phosphohydrolase, EC 3.1.3.5
   H2O + dAMP → Phosphate + Deoxyadenosine  (cytosol)
   Genes: SUU94099.1

52. 2'-Deoxyguanosine 5'-diphosphate:oxidized-thioredoxin 2'-oxidoreductase, EC 1.17.4.1
   GDP + trdrd → H2O + dGDP + trdox  (cytosol)
   Genes: SUU95393.1 or SUU95389.1 or SUU95411.1

53. ATP:carbamate phosphotransferase, EC 2.7.2.2
   ATP + CO2 + NH3 ⇌ ADP + 2 H+ + Carbamoylphosphate  (cytosol)
   Genes: SUU93633.1

54. 2'-Deoxyinosine-5'-triphosphate pyrophosphohydrolase, EC 3.6.1.-, 3.6.1.19
   dITP + H2O → dIMP + PPi + 2 H+  (cytosol)
   Genes: SUU94599.1

55. 2'-Deoxyadenosine 5'-triphosphate:oxydized-thioredoxin 2'-oxidoreductase, EC 1.17.4.2
   ATP + trdrd → H2O + dATP + trdox  (cytosol)
   Genes: SUU94702.1

56. rxn04457
   5-Hydroxy-2-oxo-4-ureido-2,5-dihydro-1H-imidazole-5-carboxylate → (R)-Allantoin + CO2  (cytosol)

57. ATP:GDP phosphotransferase, EC 2.7.4.6
   ATP + GDP → ADP + GTP  (cytosol)